Citrate cycle (TCA cycle) in Porphyromonas gingivalis 381
Subsystem of 1403335.5 (emmamglass/Bacterial_Pathogens_GENRE_Database), a genome-scale metabolic model of Porphyromonas gingivalis 381. It holds 4 reactions and 7 genes.
The model file names no subsystems; reactions are grouped by the subsystem or pathway that their identifiers have in BiGG, VMH, KEGG or MetaCyc, so a group may be only a fragment of its pathway.
Gene identifiers with a prefix, such as pgn:PGN_0497, appear to be sequence matches in KEGG and can belong to other species.

reaction | equation | compartment | EC | gene rule | PMID
rxn30643_c: Complex_II | Succinate + Q <-> Fumarate + QH2 | cytosol | 1.3.5.1 | pgn:PGN_0497 or pgn:PGN_0498 or pgn:PGN_0496 | -
rxn33856_c: Fumarate Hydratase | L-Malate <-> H2O + Fumarate | cytosol | 4.2.1.2 | pgn:PGN_0893 | -
rxn34245_c: Malate Dehydrogenase (Nad) | L-Malate + NAD <-> NADH + Oxaloacetate + H+ | cytosol | 1.1.1.299, 1.1.1.37 | pgn:PGN_1880 | -
rxn28116_c: Pyruvic Carboxylase | ATP + Pyruvate + H2CO3 -> ADP + Phosphate + Oxaloacetate + H+ | cytosol | 6.4.1.1 | pgi:PG_0249 or pgn:PGN_0351 | -

Genes: pgn:PGN_0497, pgn:PGN_0498, pgn:PGN_0496, pgn:PGN_1880, pgn:PGN_0893, pgi:PG_0249, pgn:PGN_0351